KBase model GCF_000270305.1: Fatty acid elongation
Organism: Clostridium sp. SY8519
17 reactions and 12 genes.
The model file names no subsystems; reactions are grouped by the subsystem or pathway that their identifiers have in BiGG, VMH, KEGG or MetaCyc, so a group may be only a fragment of its pathway.

1. (S)-3-Hydroxyhexadecanoyl-CoA:NAD+ oxidoreductase (rxn03239_c0), EC 1.1.1.211, 1.1.1.35
   NAD + (S)-3-Hydroxyhexadecanoyl-CoA <=> NADH + H+ + 3-Oxopalmitoyl-CoA  (cytosol)
   Genes: CXIVA_RS04790 and CXIVA_RS08520 and CXIVA_RS05460 and CXIVA_RS03495
   KEGG R04737

2. myristoyl-CoA:acetylCoA C-myristoyltransferase (rxn02804_c0), EC 2.3.1.155, 2.3.1.16
   Acetyl-CoA + Myristoyl-CoA <=> CoA + 3-Oxopalmitoyl-CoA  (cytosol)
   Genes: CXIVA_RS05455 and CXIVA_RS08515 and CXIVA_RS03500 and CXIVA_RS05430 and CXIVA_RS07405 and CXIVA_RS07295
   KEGG R03991

3. Hexanoyl-CoA:acetyl-CoA C-acyltransferase (rxn03248_c0), EC 2.3.1.16
   Acetyl-CoA + Hexanoyl-CoA <=> CoA + 3-Oxooctanoyl-CoA  (cytosol)
   Genes: CXIVA_RS05455 and CXIVA_RS08515 and CXIVA_RS03500 and CXIVA_RS05430 and CXIVA_RS07405 and CXIVA_RS07295
   KEGG R04747

4. (S)-Hydroxyoctanoyl-CoA:NAD+ oxidoreductase (rxn03246_c0), EC 1.1.1.211, 1.1.1.35
   NAD + (S)-Hydroxyoctanoyl-CoA <=> NADH + H+ + 3-Oxooctanoyl-CoA  (cytosol)
   Genes: CXIVA_RS04790 and CXIVA_RS05460 and CXIVA_RS08520 and CXIVA_RS03495
   KEGG R04745

5. (S)-Hydroxydecanoyl-CoA hydro-lyase (rxn03245_c0), EC 4.2.1.17, 4.2.1.74
   (S)-Hydroxydecanoyl-CoA <=> H2O + (2E)-Decenoyl-CoA  (cytosol)
   Genes: CXIVA_RS03550 and CXIVA_RS03545
   KEGG R04744

6. (S)-3-Hydroxydodecanoyl-CoA hydro-lyase (rxn02911_c0), EC 4.2.1.17, 4.2.1.74
   (S)-3-Hydroxydodecanoyl-CoA <=> H2O + (2E)-Dodecenoyl-CoA  (cytosol)
   Genes: CXIVA_RS03550 and CXIVA_RS03545
   KEGG R04170

7. (S)-3-Hydroxytetradecanoyl-CoA:NAD+ oxidoreductase (rxn06777_c0), EC 1.1.1.211, 1.1.1.35
   NAD + (S)-3-Hydroxytetradecanoyl-CoA <=> NADH + H+ + 3-Oxotetradecanoyl-CoA  (cytosol)
   Genes: CXIVA_RS04790 and CXIVA_RS08520 and CXIVA_RS05460 and CXIVA_RS03495
   KEGG R04739

8. Lauroyl-CoA:acetyl-CoA C-acyltransferase (rxn06510_c0), EC 2.3.1.16
   Acetyl-CoA + Lauroyl-CoA <=> CoA + 3-Oxotetradecanoyl-CoA  (cytosol)
   Genes: CXIVA_RS05455 and CXIVA_RS08515 and CXIVA_RS03500 and CXIVA_RS05430 and CXIVA_RS07405 and CXIVA_RS07295
   KEGG R03858

9. (S)-3-Hydroxyhexadecanoyl-CoA hydro-lyase (rxn03240_c0), EC 4.2.1.17, 4.2.1.74
   (S)-3-Hydroxyhexadecanoyl-CoA <=> H2O + (2E)-Hexadecenoyl-CoA  (cytosol)
   Genes: CXIVA_RS03550 and CXIVA_RS03545
   KEGG R04738

10. (S)-Hydroxydecanoyl-CoA:NAD+ oxidoreductase (rxn03244_c0), EC 1.1.1.211, 1.1.1.35
   NAD + (S)-Hydroxydecanoyl-CoA <=> NADH + H+ + 3-Oxodecanoyl-CoA  (cytosol)
   Genes: CXIVA_RS04790 and CXIVA_RS05460 and CXIVA_RS08520 and CXIVA_RS03495
   KEGG R04743

11. Octanoyl-CoA:acetyl-CoA C-acyltransferase (rxn02680_c0), EC 2.3.1.16
   Acetyl-CoA + Octanoyl-CoA <=> CoA + 3-Oxodecanoyl-CoA  (cytosol)
   Genes: CXIVA_RS05455 and CXIVA_RS08515 and CXIVA_RS03500 and CXIVA_RS05430 and CXIVA_RS07405 and CXIVA_RS07295
   KEGG R03778

12. (S)-Hydroxyoctanoyl-CoA hydro-lyase (rxn03247_c0), EC 4.2.1.17, 4.2.1.74
   (S)-Hydroxyoctanoyl-CoA <=> H2O + (2E)-Octenoyl-CoA  (cytosol)
   Genes: CXIVA_RS03550 and CXIVA_RS03545
   KEGG R04746

13. Decanoyl-CoA:acetyl-CoA C-acyltransferase (rxn03243_c0), EC 2.3.1.16
   Acetyl-CoA + Decanoyl-CoA <=> CoA + 3-Oxododecanoyl-CoA  (cytosol)
   Genes: CXIVA_RS05455 and CXIVA_RS08515 and CXIVA_RS03500 and CXIVA_RS05430 and CXIVA_RS07405 and CXIVA_RS07295
   KEGG R04742

14. (S)-3-Hydroxydodecanoyl-CoA:NAD+ oxidoreductase (rxn03242_c0), EC 1.1.1.211, 1.1.1.35
   NAD + (S)-3-Hydroxydodecanoyl-CoA <=> NADH + H+ + 3-Oxododecanoyl-CoA  (cytosol)
   Genes: CXIVA_RS04790 and CXIVA_RS08520 and CXIVA_RS05460 and CXIVA_RS03495
   KEGG R04741

15. (S)-Hydroxyhexanoyl-CoA:NAD+ oxidoreductase (rxn03249_c0), EC 1.1.1.211, 1.1.1.35
   NAD + (S)-Hydroxyhexanoyl-CoA <=> NADH + H+ + 3-Oxohexanoyl-CoA  (cytosol)
   Genes: CXIVA_RS04790 and CXIVA_RS08520 and CXIVA_RS05460 and CXIVA_RS03495
   KEGG R04748

16. butanoyl-CoA:acetyl-CoA C-butanoyltransferase (rxn00874_c0), EC 2.3.1.16, 2.3.1.9
   Acetyl-CoA + Butyryl-CoA <=> CoA + 3-Oxohexanoyl-CoA  (cytosol)
   Genes: (CXIVA_RS05455 and CXIVA_RS08515 and CXIVA_RS03500 and CXIVA_RS05430 and CXIVA_RS07405 and CXIVA_RS07295) or (CXIVA_RS05455 and CXIVA_RS08515 and CXIVA_RS03500 and CXIVA_RS05430 and CXIVA_RS07405 and CXIVA_RS07295)
   KEGG R01177

17. (S)-3-Hydroxytetradecanoyl-CoA hydro-lyase (rxn03241_c0), EC 4.2.1.17, 4.2.1.74
   (S)-3-Hydroxytetradecanoyl-CoA <=> H2O + (2E)-Tetradecenoyl-CoA  (cytosol)
   Genes: CXIVA_RS03550 and CXIVA_RS03545
   KEGG R04740